One subsystem of AGORA2 Streptococcus pneumoniae INV200, a genome-scale metabolic model of Streptococcus pneumoniae INV200, version 2.01: 4 reactions and 5 genes.

- H2O + O-Phospho-4-hydroxy-L-threonine -> 4-Hydroxy-L-threonine + phosphate in the cytosol. 4-Hydroxy-L-threonine synthase (EC 4.2.3.1), encoded by SPNINV200_RS10125.
- D-Erythrose 4-phosphate + H2O + NAD+ <-> 4-Phospho-D-erythronate + 2 H+ + NADH in the cytosol. Erythrose 4-phosphate dehydrogenase (EC 1.2.1.72), encoded by 869216.3.2065.peg.
- Glyceraldehyde 3-phosphate + L-glutamine + D-ribulose 5-phosphate(2-) -> L-glutamate + 3 H2O + H+ + phosphate + Pyridoxal 5-phosphate in the cytosol. Pyridoxine biosynthesis glutamine amidotransferase (EC 2.4.2.-), encoded by SPNINV200_RS06990 or SPNINV200_RS06995.
- ATP + Pyridoxal -> ADP + H+ + Pyridoxal 5-phosphate in the cytosol. Pyridoxal Kinase (EC 2.7.1.35), encoded by 869216.3.1622_12.peg.

Subsystem: Vitamin B6 metabolism